Ubiquinone and other pterpenoids biosynthesis in Synechocystis sp. PCC 6803
Subsystem of all_models_refined (auz107/DS_Lab), a genome-scale metabolic model of Synechocystis sp. PCC 6803. It holds 14 reactions and 11 genes.

reaction | equation | compartment | EC | gene rule | PMID
homogenitisate phytyltransferase | H+ + Homogentisate + Phytyl diphosphate -> CO2 + Diphosphate + 2-Methyl-6-phytylquinol | cytosol | 2.5.1.115 | slr1736 | -
2-methyl-6-phytylbenzoquinone methyltransferase | S-Adenosyl-L-methionine + 2-Methyl-6-phytylquinol <-> H+ + S-Adenosyl-L-homocysteine + 2,3-Dimethyl-5-phytylquinol | cytosol | 2.1.1.295 | Sll0418 | -
tocopherol cyclase (g) | 2,3-Dimethyl-5-phytylquinol <-> gamma-Tocopherol | cytosol | 5.5.1.24 | slr1737 | -
tocopherol O-methyltransferase | S-Adenosyl-L-methionine + gamma-Tocopherol <-> H+ + S-Adenosyl-L-homocysteine + alpha-Tocopherol | cytosol | 2.1.1.95 | slr0089 | -
tocopherol O-methyltransferase(2) | S-Adenosyl-L-methionine + delta-Tocopherol <-> H+ + S-Adenosyl-L-homocysteine + beta-Tocopherol | cytosol | 2.1.1.95 | slr0089 | -
tocopherol cyclase (d) | 2-Methyl-6-phytylquinol -> delta-Tocopherol | cytosol | 5.5.1.24 | slr1737 | -
isochorismate synthase | chorismate <-> Isochorismate | cytosol | 5.4.4.2 | slr0817 | -
2-succinyl-6-hydroxy-2,4-cyclohexadiene 1-carboxylate synthase | Isochorismate + Succinate semialdehyde-thiamin diphosphate anion -> Pyruvate + Thiamine diphosphate + 2-Succinyl-6-hydroxy-2,4-cyclohexadiene-1-carboxylate | cytosol | - | sll0603 | -
O-succinylbenzoate-CoA synthase | 2-Succinyl-6-hydroxy-2,4-cyclohexadiene-1-carboxylate -> H2O + o-Succinylbenzoate | cytosol | 4.2.1.113 | sll0409 | -
o-succinylbenzoate-CoA ligase | ATP + Coenzyme A + o-Succinylbenzoate -> Diphosphate + AMP + O-Succinylbenzoyl-CoA | cytosol | 6.2.1.26 | slr0492 | -
naphthoate synthase | O-Succinylbenzoyl-CoA -> Coenzyme A + 1,4-Dihydroxy-2-naphthoate | cytosol | 4.1.3.36 | sll1127 | -
1,4-dihydroxy-2-naphthoate phytyltransferase | 2 Oxidized ferredoxin + Phytyl diphosphate + 1,4-Dihydroxy-2-naphthoate -> H+ + CO2 + Diphosphate + 2 Reduced ferredoxin + Demethylphylloquinone | cytosol | - | slr1518 | -
demethylphylloquinone methyltransferase | S-Adenosyl-L-methionine + Demethylphylloquinone -> H+ + S-Adenosyl-L-homocysteine + Phylloquinone | cytosol | 2.1.1.163 | sll1653 | -
2-oxoglutarate decarboxylase | H+ + 2-Oxoglutarate + Thiamine diphosphate -> CO2 + Succinate semialdehyde-thiamin diphosphate anion | cytosol | 4.1.1.71 | sll0603 | -

Genes: slr1736, slr0817, Sll0418, sll1127, sll0603, slr0492, sll0409, slr0089, slr1737, slr1518, sll1653